One subsystem of Path2Models BMID000000142816, a genome-scale metabolic model of Staphylococcus aureus (strain TCH60): 1 reaction and 3 genes.
The model assigns no subsystems; reactions are grouped by the KEGG pathway of their KEGG reaction, so a group may be only a fragment of its pathway. Arrows are two-way because the pipeline did not curate directions.

1. R07671, EC 2.7.1.69
   ascorbate + Protein N(pi)-phospho-L-histidine <-> Protein histidine + L-ascorbate-6-phosphate  (intracellular)
   Genes: HMPREF0772_10164 or HMPREF0772_10165 or HMPREF0772_10166

Subsystem: Ascorbate and aldarate metabolism